A KEGG organism pathway
Organism: Leptolyngbya sp. IPPAS B-1204 (Prokaryotes > Bacteria > Cyanobacteriota > Leptolyngbya)
Genes are placed on KEGG's reference pathway by orthology. The organism may not use every step.
Only part of this genome's gene assignments is listed here.

Reaction sequence 1 (genes listed for only part of it):
1. Pimeloyl-[acyl-carrier protein] => 8-Amino-7-oxononanoate. Pimeloyl-[acyl-carrier protein] + L-Alanine <=> 8-Amino-7-oxononanoate + Acyl-carrier protein + CO2 (R10124, EC 2.3.1.47). Catalysed by 8-amino-7-oxononanoate synthase: bioF (EDM05_63540).
2. New starting compound: Pimeloyl-CoA => 8-Amino-7-oxononanoate. Pimeloyl-CoA + L-Alanine <=> 8-Amino-7-oxononanoate + CoA + CO2 (R03210, EC 2.3.1.47). Catalysed by 8-amino-7-oxononanoate synthase: bioF.
3. 8-Amino-7-oxononanoate => 8-Amino-7-(carboxyamino)nonanoate. Reaction R12935.
4. 8-Amino-7-(carboxyamino)nonanoate => Dethiobiotin. 8-Amino-7-(carboxyamino)nonanoate + ATP <=> Dethiobiotin + ADP + Orthophosphate (R12934, EC 6.3.3.3). Catalysed by dethiobiotin synthetase: bioD (EDM05_020745), bioD (EDM05_035015).
5. Dethiobiotin => Biotin. Reaction R01078.

Further reactions:
* Malonyl-[acp] methyl ester => 3-Ketoglutaryl-[acp] methyl ester. Malonyl-[acp] methyl ester + Malonyl-[acyl-carrier protein] <=> 3-Ketoglutaryl-[acp] methyl ester + CO2 + Acyl-carrier protein (R10115, EC 2.3.1.179). Catalysed by 3-oxoacyl-[acyl-carrier-protein] synthase II: fabF (EDM05_000965).
* 3-Ketoglutaryl-[acp] methyl ester => 3-Hydroxyglutaryl-[acp] methyl ester. 3-Ketoglutaryl-[acp] methyl ester + NADPH + H+ <=> 3-Hydroxyglutaryl-[acp] methyl ester + NADP+ (R10116, EC 1.1.1.100). Catalysed by 3-oxoacyl-[acyl-carrier protein] reductase: fabG (EDM05_039165).
* Glutaryl-[acp] methyl ester => 3-Ketopimeloyl-[acp] methyl ester. Glutaryl-[acp] methyl ester + Malonyl-[acyl-carrier protein] <=> 3-Ketopimeloyl-[acp] methyl ester + CO2 + Acyl-carrier protein (R10119, EC 2.3.1.179). Catalysed by 3-oxoacyl-[acyl-carrier-protein] synthase II: fabF.
* 3-Ketopimeloyl-[acp] methyl ester => 3-Hydroxypimeloyl-[acp] methyl ester. 3-Ketopimeloyl-[acp] methyl ester + NADPH + H+ <=> 3-Hydroxypimeloyl-[acp] methyl ester + NADP+ (R10120, EC 1.1.1.100). Catalysed by 3-oxoacyl-[acyl-carrier protein] reductase: fabG.
* 7,8-Diaminononanoate => Dethiobiotin. ATP + 7,8-Diaminononanoate + CO2 <=> ADP + Orthophosphate + Dethiobiotin (R03182, EC 6.3.3.3). Catalysed by dethiobiotin synthetase: bioD.

Name of this pathway: Biotin metabolism - Leptolyngbya sp. IPPAS B-1204
KEGG pathway lepi00780
Class: Metabolism > Metabolism of cofactors and vitamins

Biotin (vitamin H or vitamin B7) is the essential cofactor of biotin-dependent carboxylases, such as pyruvate carboxylase and acetyl-CoA carboxylase. Mammals cannot synthesize biotin, while in bacteria, fungi, and plants it is synthesized from pimelate thioester through different pathways. In E. coli and many organisms, pimelate thioester is derived from malonyl-ACP. The pathway starts with the methylation to malonyl-ACP methyl ester, followed by the fatty acid chain elongation cycle to form pimeloyl-ACP methyl ester, which is then demethylated to form pimeloyl-ACP. Pimeloyl-ACP is converted to biotin through the final four steps in the biotin bicyclic ring assembly, which are conserved among biotin-producing organisms. In B. subtilis, biotin is derived from pimeloyl-ACP formed by oxidative cleavage of long-chain acyl-ACPs. Some bacteria synthesize biotin from pimeloyl-CoA derived from pimelate. Biotin is covalently attached to biotin-dependent carboxylase by biotin protein ligase, also known as holocarboxylase synthase in mammals, to form an active holocarboxylase. After degradation of the biotinylated carboxylase into biocytin, it is further degraded by biotinidase to release free biotin, which is recycled in holocarboxylase synthesis. Biotin is catabolized by beta-oxidation of the valeric acid side chain or oxidation of sulfur in the heterocyclic ring.
